KBase model GCF_000144695.1: Cysteine and methionine metabolism
Organism: Acetohalobium arabaticum DSM 5501
12 reactions and 19 genes.
The model file names no subsystems; reactions are grouped by the subsystem or pathway that their identifiers have in BiGG, VMH, KEGG or MetaCyc, so a group may be only a fragment of its pathway.

1. acetyl-CoA:L-serine O-acetyltransferase (rxn00423_c0), EC 2.3.1.30
   Acetyl-CoA + L-Serine => CoA + O-Acetyl-L-serine  (cytosol)
   Genes: acear_RS00825

2. O3-acetyl-L-serine:hydrogen-sulfide 2-amino-2-carboxyethyltransferase (rxn00649_c0), EC 2.5.1.47, 2.5.1.65
   H2S + O-Acetyl-L-serine => Acetate + L-Cysteine  (cytosol)
   Genes: acear_RS10050

3. L-Cysteine hydrogen-sulfide-lyase (deaminating; pyruvate-forming) (rxn00566_c0), EC 4.1.99.1, 4.4.1.1, 4.4.1.28
   H2O + L-Cysteine => NH3 + Pyruvate + H+ + H2S  (cytosol)
   Genes: acear_RS11610

4. O4-succinyl-L-homoserine:hydrogen sulfide S-(3-amino-3-carboxypropyl)transferase (rxn05957_c0), EC 2.5.1.-, 2.5.1.48
   H2S + O-Succinyl-L-homoserine => Succinate + Homocysteine  (cytosol)
   Genes: acear_RS05985

5. 5-Methyltetrahydrofolate:L-homocysteine S-methyltransferase (rxn00693_c0), EC 2.1.1.13
   Homocysteine + 5-Methyltetrahydrofolate <=> L-Methionine + Tetrahydrofolate  (cytosol)
   Genes: acear_RS06340 and acear_RS05545 and acear_RS08840 and acear_RS04920 and acear_RS02390 and acear_RS02420 and acear_RS06570 and acear_RS05520 and acear_RS05035 and acear_RS06575 and acear_RS05530 and acear_RS05635

6. ATP:L-methionine S-adenosyltransferase (rxn00126_c0), EC 2.5.1.6
   H2O + ATP + L-Methionine => Phosphate + PPi + S-Adenosyl-L-methionine + H+  (cytosol)
   Genes: acear_RS07465

7. O-acetyl-L-homoserine:hydrogen sulfide S-(3-amino-3-carboxypropyl)transferase (rxn00952_c0), EC 2.5.1.49, 4.2.99.10
   H2S + O-Acetyl-L-homoserine => Acetate + Homocysteine  (cytosol)
   Genes: acear_RS05985

8. Methylthioadenosine methylthioribohydrolase (rxn01021_c0), EC 3.2.2.16, 3.2.2.9
   H2O + 5-Methylthioadenosine <=> Adenine + 5-Methylthio-D-ribose  (cytosol)
   Genes: acear_RS04680

9. S-Adenosyl-L-homocysteine homocysteinylribohydrolase (rxn00143_c0), EC 3.2.2.9
   H2O + S-Adenosyl-homocysteine <=> Adenine + S-Ribosylhomocysteine  (cytosol)
   Genes: acear_RS04680

10. Acetyl-CoA:L-homoserine O-acetyltransferase (rxn01303_c0), EC 2.3.1.31
   Acetyl-CoA + L-Homoserine => CoA + O-Acetyl-L-homoserine  (cytosol)
   Genes: acear_RS05990

11. O-acetyl-L-homoserine acetate-lyase (L-homocysteine forming) (rxn06078_c0)
   H2S2O3 + O-Acetyl-L-homoserine + trdrd => Acetate + H+ + Sulfite + Homocysteine + trdox  (cytosol)
   Genes: acear_RS05985

12. S-Adenosyl-L-homocysteine hydrolase (rxn00141_c0), EC 3.3.1.1
   H2O + S-Adenosyl-homocysteine => Homocysteine + Adenosine  (cytosol)